One subsystem of GCF_964250425.1 (pascalaldo/bigg_models_data), a genome-scale metabolic model of an organism or community that the file does not name: 3 reactions and 3 genes.
The model file names no subsystems; reactions are grouped by the subsystem or pathway that their identifiers have in BiGG, VMH, KEGG or MetaCyc, so a group may be only a fragment of its pathway.

- H2O + 1D-myo-Inositol 1-phosphate => Myo-Inositol + Phosphate in the cytosol. Myo-inositol 1-phosphatase, encoded by CLOINNGCF_964250425_07890.
- N-Acetyl-D-glucosamine 1-phosphate + UTP + H+ => Diphosphate + UDP-N-acetyl-D-glucosamine in the cytosol. UDP-N-acetylglucosamine diphosphorylase, encoded by CLOINNGCF_964250425_09110.
- Phosphoenolpyruvate + UDP-N-acetyl-D-glucosamine => Phosphate + UDP-N-acetyl-3-O-(1-carboxyvinyl)-D-glucosamine in the cytosol. UDP-N-acetylglucosamine 1-carboxyvinyltransferase, encoded by CLOINNGCF_964250425_22275.

Subsystem: Cell Wall/Membrane/Envelope Metabolism